One subsystem of Model Exported from COBRA Toolbox (emilpaulitz/PCM), a genome-scale metabolic model of Synechocystis sp. PCC 6803: 19 reactions and 14 genes.

1. methylenetetrahydrofolate reductase (NADPH), EC 1.5.1.20
   2 H+ + 5,10-Methylenetetrahydrofolate + NADH -> 5-Methyltetrahydrofolate + NAD+  (cytosol)
   Genes: COBRAProtein111 [slr2141]

2. methylenetetrahydrofolate reductase (NADPH), EC 1.5.1.20
   2 H+ + 5,10-Methylenetetrahydrofolate + NADPH -> 5-Methyltetrahydrofolate + NADP+  (cytosol)
   Genes: COBRAProtein111 [slr2141]

3. GTP cyclohydrolase I, EC 3.5.4.16
   GTP + H2O -> 7,8-Dihydroneopterin 3''-triphosphate + Formate + H+  (cytosol)
   Genes: COBRAProtein112 [slr0426]

4. Dihydroneopterin triphosphate pyrophosphatase, EC 3.6.1.-
   7,8-Dihydroneopterin 3''-triphosphate + H2O -> Dihydroneopterin phosphate + H+ + Diphosphate  (cytosol)
   Genes: COBRAProtein113 [sll1076] or COBRAProtein114 [slr0787] or COBRAProtein115 [slr0920]

5. Dihydroneopterin monophosphate dephosphorylase, EC 3.6.1.-
   Dihydroneopterin phosphate + H2O -> 2-Amino-4-hydroxy-6-(D-erythro-1,2,3-trihydroxypropyl)-7,8-dihydropteridine + Orthophosphate  (cytosol)
   Genes: COBRAProtein113 [sll1076] or COBRAProtein114 [slr0787] or COBRAProtein115 [slr0920]

6. dihydroneopterin aldolase, EC 4.1.2.25
   2-Amino-4-hydroxy-6-(D-erythro-1,2,3-trihydroxypropyl)-7,8-dihydropteridine -> 2-Amino-4-hydroxy-6-hydroxymethyl-7,8-dihydropteridine + Glycolaldehyde  (cytosol)
   Genes: COBRAProtein116 [slr1626]

7. 2-amino-4-hydroxy-6-hydroxymethyldihydropteridine diphosphokinase, EC 2.7.6.3
   2-Amino-4-hydroxy-6-hydroxymethyl-7,8-dihydropteridine + ATP -> 2-Amino-7,8-dihydro-4-hydroxy-6-(diphosphooxymethyl)pteridine + AMP + H+  (cytosol)
   Genes: COBRAProtein118 [slr1093]

8. dihydropteroate synthase, EC 2.5.1.15
   2-Amino-7,8-dihydro-4-hydroxy-6-(diphosphooxymethyl)pteridine + 4-Aminobenzoate -> Dihydropteroate + Diphosphate  (cytosol)
   Genes: COBRAProtein119 [slr2026]

9. dihydrofolate synthase, EC 6.3.2.12
   ATP + Dihydropteroate + L-Glutamate -> ADP + Dihydrofolate + H+ + Orthophosphate  (cytosol)
   Genes: COBRAProtein122 [sll1612]

10. dihydrofolate reductase, EC 1.5.1.3
   Dihydrofolate + H+ + NADPH <-> NADP+ + Tetrahydrofolate  (cytosol)
   Genes: COBRAProtein119 [slr2026]

11. formate-tetrahydrofolate ligase, EC 6.3.4.3
   ATP + Formate + Tetrahydrofolate -> 10-Formyltetrahydrofolate + ADP + Orthophosphate  (cytosol)

12. Tetrahydrofolate L-glutamate gamma-ligase (ADP-forming), EC 6.3.2.17
   ATP + L-Glutamate + Tetrahydrofolate <-> ADP + H+ + Orthophosphate + Tetrahydrofolyl-[Glu](2)  (cytosol)
   Genes: COBRAProtein122 [sll1612]

13. dihydropteroate synthase, EC 2.5.1.15
   2-Amino-4-hydroxy-6-hydroxymethyl-7,8-dihydropteridine + 4-Aminobenzoate -> Dihydropteroate + H2O  (cytosol)
   Genes: COBRAProtein119 [slr2026]

14. 6-pyruvoyltetrahydropterin synthase, EC 4.2.3.12
   7,8-Dihydroneopterin 3''-triphosphate -> Triphosphate + 6-Pyruvoyl-5,6,7,8-tetrahydropterin  (cytosol)
   Genes: COBRAProtein122 [sll1612]

15. 4-amino-4-deoxychorismate synthase, EC 2.6.1.85
   Chorismate + L-Glutamine -> 4-Amino-4-deoxychorismate + L-Glutamate  (cytosol)
   Genes: COBRAProtein121 [slr1979]

16. 4-aminobenzoate synthase, EC 4.1.3.38
   4-Amino-4-deoxychorismate -> 4-Aminobenzoate + H+ + Pyruvate  (cytosol)
   Genes: COBRAProtein120 [slr0887]

17. 5-formyltetrahydrofolate cyclo-ligase, EC 6.3.3.2
   Folinic acid + ATP -> ADP + 5,10-Methenyltetrahydrofolate + Orthophosphate  (cytosol)
   Genes: COBRAProtein783 [sll1643]

18. dihydropteridine reductase (NADPH), EC 1.5.1.34
   7,8-Dihydrobiopterin + 2 H+ + NADPH <-> NADH + Tetrahydrobiopterin  (cytosol)
   Genes: COBRAProtein796 [slr1920]

19. methylenetetrahydrofolate dehydrogenase (NAD), EC 1.5.1.5
   5,10-Methylenetetrahydrofolate + NAD+ -> 5,10-Methenyltetrahydrofolate + NADH  (cytosol)
   Genes: COBRAProtein254 [sll0330]

Subsystem: Folate biosynthesis